One subsystem of B_producta (DriesClose/Validation-PaRMMoSaHN), a genome-scale metabolic model of an organism or community that the file does not name: 40 reactions and 6 genes.

- H+ + L-Alanine + Pimeloyl-CoA → CO2 + CoA + 8-Amino-7-oxononanoate in the cytosol. 6-Carboxyhexanoyl-CoA:L-alanine C-carboxyhexanoyltransferase (decarboxylating) (EC 2.3.1.47), no gene assigned.
- H+ + NADH + (2E)-Dodecenoyl-[acp] → NAD + Dodecanoyl-ACP in the cytosol. Dodecanoyl-[acyl-carrier protein]:malonyl-CoA C-acyltransferase(decarboxylating, oxoacyl- and enoyl-reducing) (EC 1.3.1.9), encoded by OCPOBL_12825 or OCPOBL_15085 or OCPOBL_27065.
- (R)-3-Hydroxybutanoyl-[acyl-carrier protein] → H2O + But-2-enoyl-[acyl-carrier protein] in the cytosol. (3R)-3-Hydroxybutanoyl-[acyl-carrier-protein] hydro-lyase (EC 4.2.1.59, 4.2.1.58, 4.2.1.60, 4.2.1.61), encoded by OCPOBL_03340.
- H+ + NADH + But-2-enoyl-[acyl-carrier protein] → NAD + Butyryl-ACP in the cytosol. Butyryl-[acyl-carrier protein]:malonyl-CoA C-acyltransferase(decarboxylating, oxoacyl- and enoyl-reducing) (EC 1.3.1.9), encoded by OCPOBL_12825 or OCPOBL_15085 or OCPOBL_27065.
- (R)-3-Hydroxyacyl-[acyl-carrier protein] ⇌ H2O + But-2-enoyl-[acyl-carrier protein] in the cytosol. 3-hydroxyacyl-[acyl-carrier-protein] dehydratase (n-C4:0) (EC 4.2.1.59, 4.2.1.58, 4.2.1.60, 4.2.1.61), encoded by OCPOBL_03340.
- D-3-Hydroxyhexanoyl-[acp] ⇌ H2O + (2E)-Hexenoyl-[acp] in the cytosol. (3R)-3-Hydroxybutanoyl-[acyl-carrier-protein] hydro-lyase (EC 2.3.1.86), encoded by OCPOBL_03340 or OCPOBL_15085 or OCPOBL_27065.
- H+ + NADH + (2E)-Hexenoyl-[acp] → NAD + Hexanoyl-ACP in the cytosol. Hexanoyl-[acyl-carrier protein]:malonyl-CoA C-acyltransferase(decarboxylating, oxoacyl- and enoyl-reducing) (EC 1.3.1.9), encoded by OCPOBL_12825 or OCPOBL_15085 or OCPOBL_27065.
- R-3-hydroxypalmitoyl-acyl-carrierprotein- ⇌ H2O + (2E)-Hexadecenoyl-[acp] in the cytosol. (3R)-3-Hydroxypalmitoyl-[acyl-carrier-protein] hydro-lyase (EC 2.3.1.86), encoded by OCPOBL_03340 or OCPOBL_15085 or OCPOBL_27065.
- H+ + NADH + (2E)-Hexadecenoyl-[acp] → NAD + hexadecanoyl-acp in the cytosol. Hexadecanoyl-[acyl-carrier protein]:malonyl-CoA C-acyltransferase(decarboxylating, oxoacyl- and enoyl-reducing) (EC 1.3.1.9), encoded by OCPOBL_12825 or OCPOBL_15085 or OCPOBL_27065.
- H+ + NADH + (2E)-Hexadecenoyl-[acp] → NAD + Palmitoyl-ACP in the cytosol. trans hexadecenoyl-[acp] reductase (EC 1.3.1.9), encoded by OCPOBL_12825.
- (R)-3-Hydroxyoctanoyl-[acyl-carrier protein] → H2O + (2E)-Octenoyl-[acp] in the cytosol. (3R)-3-Hydroxybutanoyl-[acyl-carrier-protein] hydro-lyase (EC 2.3.1.86), encoded by OCPOBL_03340 or OCPOBL_15085 or OCPOBL_27065.
- H+ + NADH + (2E)-Octenoyl-[acp] → NAD + Octanoyl-ACP in the cytosol. Octanoyl-[acyl-carrier protein]:malonyl-CoA C-acyltransferase(decarboxylating, oxoacyl- and enoyl-reducing) (EC 1.3.1.9), encoded by OCPOBL_12825 or OCPOBL_15085 or OCPOBL_27065.
- HMA ⇌ H2O + (2E)-Tetradecenoyl-[acp] in the cytosol. (3R)-3-Hydroxypalmitoyl-[acyl-carrier-protein] hydro-lyase (EC 2.3.1.86), encoded by OCPOBL_03340 or OCPOBL_15085 or OCPOBL_27065.
- H+ + NADH + (2E)-Tetradecenoyl-[acp] → NAD + Myristoyl-ACP in the cytosol. Tetradecanoyl-[acyl-carrier protein]:malonyl-CoA C-acyltransferase(decarboxylating, oxoacyl- and enoyl-reducing) (EC 1.3.1.9), encoded by OCPOBL_12825 or OCPOBL_15085 or OCPOBL_27065.
- NADP + R-3-hydroxypalmitoyl-acyl-carrierprotein- ⇌ H+ + NADPH + 3-oxohexadecanoyl-acp in the cytosol. (3R)-3-Hydroxypalmitoyl-[acyl-carrier-protein]:NADP+ oxidoreductase (EC 2.3.1.86), encoded by OCPOBL_15085 or OCPOBL_15240 or OCPOBL_21570 or OCPOBL_27065.
- NADP + D-3-Hydroxyhexanoyl-[acp] ⇌ H+ + NADPH + 3-Oxohexanoyl-[acp] in the cytosol. (3R)-3-Hydroxyhexanoyl-[acyl-carrier-protein]:NADP+ oxidoreductase (EC 2.3.1.86), encoded by OCPOBL_15085 or OCPOBL_15240 or OCPOBL_21570 or OCPOBL_27065.
- H+ + NADPH + 3-oxodecanoyl-acp → NADP + (R)-3-Hydroxydecanoyl-[acyl-carrier protein] in the cytosol. (3R)-3-Hydroxydecanoyl-[acyl-carrier-protein]:NADP+ oxidoreductase (EC 2.3.1.86), encoded by OCPOBL_15085 or OCPOBL_15240 or OCPOBL_21570 or OCPOBL_27065.
- (R)-3-Hydroxydecanoyl-[acyl-carrier protein] ⇌ H2O + (2E)-Decenoyl-[acp] in the cytosol. (3R)-3-Hydroxybutanoyl-[acyl-carrier-protein] hydro-lyase (EC 2.3.1.86), encoded by OCPOBL_03340 or OCPOBL_15085 or OCPOBL_27065.
- H+ + NADH + (2E)-Decenoyl-[acp] → NAD + Decanoyl-ACP in the cytosol. Decanoyl-[acyl-carrier protein]:malonyl-CoA C-acyltransferase(decarboxylating, oxoacyl- and enoyl-reducing) (EC 1.3.1.9), encoded by OCPOBL_12825 or OCPOBL_15085 or OCPOBL_27065.
- NADP + (R)-3-Hydroxybutanoyl-[acyl-carrier protein] ⇌ H+ + NADPH + Acetoacetyl-ACP in the cytosol. (3R)-3-Hydroxybutanoyl-[acyl-carrier protein]:NADP+ oxidoreductase (EC 2.3.1.86), encoded by OCPOBL_15085 or OCPOBL_15240 or OCPOBL_21570 or OCPOBL_27065.
- NADP + D-3-Hydroxydodecanoyl-[acp] ⇌ H+ + NADPH + 3-oxododecanoyl-acp in the cytosol. (3R)-3-Hydroxydodecanoyl-[acyl-carrier-protein]:NADP+ oxidoreductase (EC 2.3.1.86), encoded by OCPOBL_15085 or OCPOBL_15240 or OCPOBL_21570 or OCPOBL_27065.
- NADP + (R)-3-Hydroxyoctanoyl-[acyl-carrier protein] ⇌ H+ + NADPH + 3-oxooctanoyl-acp in the cytosol. (3R)-3-Hydroxyoctanoyl-[acyl-carrier-protein]:NADP+ oxidoreductase (EC 2.3.1.86), encoded by OCPOBL_15085 or OCPOBL_15240 or OCPOBL_21570 or OCPOBL_27065.
- NADP + HMA ⇌ H+ + NADPH + 3-oxotetradecanoyl-acp in the cytosol. (3R)-3-Hydroxytetradecanoyl-[acyl-carrier-protein]:NADP+ oxidoreductase (EC 2.3.1.86), encoded by OCPOBL_15085 or OCPOBL_15240 or OCPOBL_21570 or OCPOBL_27065.
- H+ + NADH + trans-2,3-Dehydroacyl-[acyl-carrier protein] → NAD + Acyl-[acyl-carrier protein] in the cytosol. acyl-[acyl-carrier-protein]:NAD+ oxidoreductase (EC 1.3.1.9), encoded by OCPOBL_12825.
- R-3-hydroxypalmitoyl-acyl-carrierprotein- ⇌ H2O + 2-Hexadecenoyl-[acyl-carrier protein] in the cytosol. (3R)-3-Hydroxypalmitoyl-[acyl-carrier protein] hydro-lyase (EC 4.2.1.59, 4.2.1.58, 4.2.1.60, 4.2.1.61), encoded by OCPOBL_03340.
- H+ + NADH + (2E)-Octadecenoyl-[acp] → NAD + Stearoyl-[acyl-carrier protein] in the cytosol. rxn07579 (EC 1.3.1.9), encoded by OCPOBL_12825.
- H+ + NADPH + 3-oxo-cis-dodec-5-enoyl-[acyl-carrier protein] ⇌ NADP + (R)-3-hydroxy-cis-dodec-5-enoyl-[acyl-carrier protein] in the cytosol. 3-oxoacyl-[acyl-carrier-protein] reductase (n-C12:1) (EC 1.1.1.100), encoded by OCPOBL_15240 or OCPOBL_21570.
- (R)-3-hydroxy-cis-dodec-5-enoyl-[acyl-carrier protein] → H2O + trans-3-cis-5-dodecenoyl-[acyl-carrier protein] in the cytosol. 3-hydroxyacyl-[acyl-carrier-protein] dehydratase (n-C12:1) (EC 4.2.1.59, 4.2.1.58, 4.2.1.60, 4.2.1.61), encoded by OCPOBL_03340.
- H+ + NADH + trans-3-cis-5-dodecenoyl-[acyl-carrier protein] ⇌ NAD + cis-dodec-5-enoyl-[acyl-carrier protein] in the cytosol. enoyl-[acyl-carrier-protein] reductase (NADH) (n-C12:1) (EC 1.3.1.9), encoded by OCPOBL_12825.
- H+ + NADPH + 3-oxo-cis-myristol-7-eoyl-[acyl-carrier protein] ⇌ NADP + (R)-3-hydroxy-cis-myristol-7-eoyl-[acyl-carrier protein] in the cytosol. 3-oxoacyl-[acyl-carrier-protein] reductase (n-C14:1) (EC 1.1.1.100), encoded by OCPOBL_15240 or OCPOBL_21570.
- (R)-3-hydroxy-cis-myristol-7-eoyl-[acyl-carrier protein] → H2O + trans-3-cis-7-myristoleoyl-[acyl-carrier protein] in the cytosol. 3-hydroxyacyl-[acyl-carrier-protein] dehydratase (n-C14:1) (EC 4.2.1.59, 4.2.1.58, 4.2.1.60, 4.2.1.61), encoded by OCPOBL_03340.
- H+ + NADH + trans-3-cis-7-myristoleoyl-[acyl-carrier protein] ⇌ NAD + Tetradecenoyl-ACP in the cytosol. enoyl-[acyl-carrier-protein] reductase (NADH) (n-C14:1) (EC 1.3.1.9), encoded by OCPOBL_12825.
- H+ + NADPH + 3-oxo-cis-palm-9-eoyl-[acyl-carrier protein] ⇌ NADP + (R)-3-hydroxy-cis-palm-9-eoyl-[acyl-carrier protein] in the cytosol. 3-oxoacyl-[acyl-carrier-protein] reductase (n-C16:1) (EC 1.1.1.100), encoded by OCPOBL_15240 or OCPOBL_21570.
- (R)-3-hydroxy-cis-palm-9-eoyl-[acyl-carrier protein] → H2O + trans-3-cis-9-palmitoleoyl-[acyl-carrier protein] in the cytosol. 3-hydroxyacyl-[acyl-carrier-protein] dehydratase (n-C16:1) (EC 4.2.1.59, 4.2.1.58, 4.2.1.60, 4.2.1.61), encoded by OCPOBL_03340.
- H+ + NADH + trans-3-cis-9-palmitoleoyl-[acyl-carrier protein] ⇌ NAD + Hexadecenoyl-ACP in the cytosol. enoyl-[acyl-carrier-protein] reductase (NADH) (n-C16:1) (EC 1.3.1.9), encoded by OCPOBL_12825.
- H+ + NADPH + 3-Oxooctadecanoyl-[acyl-carrier protein] ⇌ NADP + R-3-Hydroxyoctadecanoyl-acyl-carrierprotein- in the cytosol. 3-oxoacyl-[acyl-carrier-protein] reductase (n-C18:0) (EC 1.1.1.100), encoded by OCPOBL_15240 or OCPOBL_21570.
- R-3-Hydroxyoctadecanoyl-acyl-carrierprotein- → H2O + trans-octadec-2-enoyl-[acyl-carrier protein] in the cytosol. 3-hydroxyacyl-[acyl-carrier-protein] dehydratase (n-C18:0) (EC 4.2.1.59, 4.2.1.58, 4.2.1.60, 4.2.1.61), encoded by OCPOBL_03340.
- H+ + NADPH + 3-oxo-cis-vacc-11-enoyl-[acyl-carrier protein] ⇌ NADP + (R)-3-hydroxy-cis-vacc-11-enoyl-[acyl-carrier protein] in the cytosol. 3-oxoacyl-[acyl-carrier-protein] reductase (n-C18:1) (EC 1.1.1.100), encoded by OCPOBL_15240 or OCPOBL_21570.
- (R)-3-hydroxy-cis-vacc-11-enoyl-[acyl-carrier protein] → H2O + trans-3-cis-11-vacceoyl-[acyl-carrier protein] in the cytosol. 3-hydroxyacyl-[acyl-carrier-protein] dehydratase (n-C18:1) (EC 4.2.1.59, 4.2.1.58, 4.2.1.60, 4.2.1.61), encoded by OCPOBL_03340.
- H+ + NADH + trans-3-cis-11-vacceoyl-[acyl-carrier protein] ⇌ NAD + Octadecenoyl-ACP in the cytosol. enoyl-[acyl-carrier-protein] reductase (NADH) (n-C18:1) (EC 1.3.1.9), encoded by OCPOBL_12825.

Genes: OCPOBL_12825, OCPOBL_15085, OCPOBL_27065, OCPOBL_03340, OCPOBL_15240, OCPOBL_21570

Subsystem: 8-amino-7-oxononanoate biosynthesis IV